A KEGG organism pathway
Organism: Helicobacter cetorum MIT 99-5656 (Prokaryotes > Bacteria > Campylobacterota > Helicobacter)
Derived from the reference map by orthology, which does not show that the pathway is active here.

Reactions:
Phosphatidylcholine => (9Z,12Z,15Z)-Octadecatrienoic acid. Phosphatidylcholine + H2O <=> 1-Acyl-sn-glycero-3-phosphocholine + (9Z,12Z,15Z)-Octadecatrienoic acid (R07859, EC 3.1.1.4). Catalysed by phospholipase A1/A2: HCD_01535.
Phosphatidylcholine => (9Z,12Z,15Z)-Octadecatrienoic acid. Phosphatidylcholine + H2O <=> 2-Acyl-sn-glycero-3-phosphocholine + (9Z,12Z,15Z)-Octadecatrienoic acid (R07860, EC 3.1.1.32). Catalysed by phospholipase A1/A2: HCD_01535.

The pathway described above: alpha-Linolenic acid metabolism - Helicobacter cetorum MIT 99-5656
KEGG pathway hcm00592
Class: Metabolism > Lipid metabolism
